Vitamin B12 metabolism in Escherichia coli KTE179
Subsystem of AGORA2 Escherichia coli KTE179, a genome-scale metabolic model of Escherichia coli KTE179, version 2.01. It holds 20 reactions and 13 genes.

1. adenosylcobinamide-phosphate synthase, EC 6.3.1.10
   adenosyl-cobyric acid + 1-Aminopropan-2-ol + ATP → Adenosyl cobinamide + ADP + H+ + phosphate  (cytosol)
   Genes: 1169403.3.1171.peg

2. Adenosyl cobinamide kinase, EC 2.7.1.156
   Adenosyl cobinamide + ATP → Adenosyl cobinamide phosphate + ADP + H+  (cytosol)
   Genes: WKW_RS14210 or (WKW_RS23670 or WP_000951841.1)

3. Adenosyl cobinamide phosphate guanyltransferase, EC 2.7.1.156
   Adenosyl cobinamide phosphate + GTP + H+ → Adenosine-GDP-cobinamide + Diphosphate  (cytosol)
   Genes: 1169403.3.2058_35.peg

4. Adenosylcobalamin 5-phosphate synthase, EC 3.1.3.73
   Adenosine-GDP-cobinamide + N1-(alpha-D-ribosyl)-5,6-dimethylbenzimidazole → Adenosylcobalamin + GMP + H+  (cytosol)
   Genes: 1169403.3.2057_37.peg

5. cob(I)alamin adenosyltransferase, EC 2.5.1.17
   ATP + Cob(I)alamin + H+ ⇌ Adenosylcobalamin + triphosphate(5-)  (cytosol)

6. Cobinamide adenyltransferase, EC 2.5.1.17
   ATP + Cobinamide + H+ ⇌ Adenosyl cobinamide + triphosphate(5-)  (cytosol)
   Genes: WKW_RS17480

7. Adenosyl cobinamide kinase (GTP), EC 2.7.1.156
   Adenosyl cobinamide + GTP → Adenosyl cobinamide phosphate + GDP + H+  (cytosol)
   Genes: WKW_RS14210 or (WP_000951841.1 or WKW_RS23670)

8. adenosylcobinamide-phosphate synthase, EC 6.3.1.10
   adenosyl-cobyric acid + D-1-Aminopropan-2-ol O-phosphate + ATP → Adenosyl cobinamide phosphate + ADP + H+ + phosphate  (cytosol)
   Genes: 1169403.3.1171.peg

9. precorrin-4 C11-methyltransferase, EC 2.1.1.133
   S-Adenosyl-L-methionine + cobalt-precorrin 4 → S-Adenosyl-L-homocysteine + cobalt-precorrin 5 + H+  (cytosol)

10. S adenosyl L methionine precorrin 1 C methyltransferase
   S-Adenosyl-L-methionine + Precorrin 1 ⇌ S-Adenosyl-L-homocysteine + dihydrosirohydrochlorin  (cytosol)
   Genes: WKW_RS06495

11. S adenosyl L methionine uroporphyrinogen III C methyltransferase
   S-Adenosyl-L-methionine + Uroporphyrinogen III ⇌ S-Adenosyl-L-homocysteine + H+ + Precorrin 1  (cytosol)
   Genes: WKW_RS06495

12. sirohydrochlorin dehydrogenase (NAD), EC 1.3.1.76, 2.1.1.107
   dihydrosirohydrochlorin + NAD+ → H+ + NADH + sirohydrochlorin  (cytosol)
   Genes: 1169403.3.3657_1.peg or 1169403.3.3657_1.peg

13. sirohydrochlorin ferrochelatase, EC 2.1.1.107, 1.3.1.76, 4.99.1.4
   Fe2+ + sirohydrochlorin → 3 H+ + Siroheme  (cytosol)
   Genes: WKW_RS06495

14. precorrin-5 C1-methyltransferase, EC 2.1.1.-
   S-Adenosyl-L-methionine + cobalt-precorrin 5 + H2O → Acetaldehyde + S-Adenosyl-L-homocysteine + cobalt-precorrin 6 + H+  (cytosol)

15. Oxygen Independent coproporphyrinogen-III oxidase, EC 1.3.99.22
   2 S-Adenosyl-L-methionine + Coproporphyrinogen III → 2 CO2 + 2 5-Deoxyadenosine + 2 L-methionine + Protoporphyrinogen IX  (cytosol)
   Genes: WKW_RS03865

16. protoporphyrinogen oxidase (anaerobic), EC 1.3.3.4
   3 Fumarate + Protoporphyrinogen IX → Protoporphyrin + 3 Succinate  (cytosol)
   Genes: WKW_RS03935

17. cob(II)yrinic acid a,c-diamide reductase, EC 1.16.8.1
   2 Cob(II)yrinate a,c diamide + NADH → 2 Cob(I)yrinate a,c diamide + H+ + NAD+  (cytosol)

18. cob(I)yrinic acid a,c-diamide adenosyltransferase, EC 2.5.1.17
   ATP + Cob(I)yrinate a,c diamide + H+ → Adenosyl cobyrinate diamide + triphosphate(5-)  (cytosol)
   Genes: 1169403.3.1361_31.peg

19. L threonine kinase, EC 2.7.1.177
   ATP + L-threonine → ADP + H+ + L-Threonine O-3-phosphate  (cytosol)

20. alpha-ribazole 5-phosphate phosphatase, EC 3.1.3.-
   N1-(5-Phospho-alpha-D-ribosyl)-5,6-dimethylbenzimidazole + H2O → phosphate + N1-(alpha-D-ribosyl)-5,6-dimethylbenzimidazole  (cytosol)
   Genes: WKW_RS20740

Genes: 1169403.3.2058_35.peg, 1169403.3.1171.peg, WKW_RS14210, WKW_RS23670, WP_000951841.1, 1169403.3.2057_37.peg, WKW_RS17480, WKW_RS03865, 1169403.3.1361_31.peg, WKW_RS06495, WKW_RS03935, WKW_RS20740, 1169403.3.3657_1.peg